Pathway: Riboflavin metabolism - Leclercia sp. LSNIH1
KEGG pathway lei00740
Organism: Leclercia sp. LSNIH1 (Prokaryotes > Bacteria > Enterobacteria > Leclercia)
The steps and any description are KEGG's general ones. This genome's genes are matched to them by orthology.
Class: Metabolism > Metabolism of cofactors and vitamins

[Riboflavin biosynthesis, plants and bacteria, GTP => riboflavin/FMN/FAD (module M00125, partly present)]
Step 1: GTP => 2,5-Diamino-6-(5-phospho-D-ribosylamino)pyrimidin-4(3H)-one. Reaction R00425. No gene is listed for this step.
Step 2: 2,5-Diamino-6-(5-phospho-D-ribosylamino)pyrimidin-4(3H)-one => 5-Amino-6-(5'-phosphoribosylamino)uracil. 2,5-Diamino-6-(5-phospho-D-ribosylamino)pyrimidin-4(3H)-one + H2O <=> 5-Amino-6-(5'-phosphoribosylamino)uracil + Ammonia (R03459, EC 3.5.4.26). Catalysed by diaminohydroxyphosphoribosylaminopyrimidine deaminase / 5-amino-6-(5-phosphoribosylamino)uracil reductase: C2U54_09860.
Step 3: 5-Amino-6-(5'-phosphoribosylamino)uracil => 5-Amino-6-(5'-phospho-D-ribitylamino)uracil. 5-Amino-6-(5'-phospho-D-ribitylamino)uracil + NADP+ <=> 5-Amino-6-(5'-phosphoribosylamino)uracil + NADPH + H+ (R03458, EC 1.1.1.193). Catalysed by diaminohydroxyphosphoribosylaminopyrimidine deaminase / 5-amino-6-(5-phosphoribosylamino)uracil reductase: C2U54_09860.
Step 4: 5-Amino-6-(5'-phospho-D-ribitylamino)uracil => 5-Amino-6-(1-D-ribitylamino)uracil. 5-Amino-6-(5'-phospho-D-ribitylamino)uracil + H2O <=> 5-Amino-6-(1-D-ribitylamino)uracil + Orthophosphate (R07280, EC 3.1.3.104). Catalysed by FMN hydrolase / 5-amino-6-(5-phospho-D-ribitylamino)uracil phosphatase: C2U54_12085; FMN hydrolase / 5-amino-6-(5-phospho-D-ribitylamino)uracil phosphatase: C2U54_03725.
Step 5: New starting compound: D-Ribulose 5-phosphate => L-3,4-Dihydroxybutan-2-one 4-phosphate. D-Ribulose 5-phosphate <=> L-3,4-Dihydroxybutan-2-one 4-phosphate + Formate (R07281, EC 4.1.99.12). Catalysed by 3,4-dihydroxy 2-butanone 4-phosphate synthase: ribB (C2U54_00925).
Step 6: 5-Amino-6-(1-D-ribitylamino)uracil + L-3,4-Dihydroxybutan-2-one 4-phosphate => 6,7-Dimethyl-8-(D-ribityl)lumazine. 5-Amino-6-(1-D-ribitylamino)uracil + L-3,4-Dihydroxybutan-2-one 4-phosphate <=> 6,7-Dimethyl-8-(D-ribityl)lumazine + 2 H2O + Orthophosphate (R04457, EC 2.5.1.78). Catalysed by 6,7-dimethyl-8-ribityllumazine synthase: C2U54_09865.
Step 7: 6,7-Dimethyl-8-(D-ribityl)lumazine => Riboflavin. 2 6,7-Dimethyl-8-(D-ribityl)lumazine <=> Riboflavin + 5-Amino-6-(1-D-ribitylamino)uracil (R00066, EC 2.5.1.9). Catalysed by riboflavin synthase: C2U54_15020.
Step 8: Riboflavin => FMN. ATP + Riboflavin <=> ADP + FMN (R00549, EC 2.7.1.26). Catalysed by riboflavin kinase / FMN adenylyltransferase: C2U54_08415.
Step 9: FMN => FAD. ATP + FMN <=> Diphosphate + FAD (R00161, EC 2.7.7.2). Catalysed by riboflavin kinase / FMN adenylyltransferase: C2U54_08415.

[Further reactions]
FMN => Riboflavin. FMN + H2O <=> Riboflavin + Orthophosphate (R00548, EC 3.1.3.102, 3.1.3.2). Catalysed by acid phosphatase (class B): aphA (C2U54_06240); FMN hydrolase / 5-amino-6-(5-phospho-D-ribitylamino)uracil phosphatase: C2U54_12085; FMN hydrolase / 5-amino-6-(5-phospho-D-ribitylamino)uracil phosphatase: C2U54_03725.
Riboflavin => Reduced riboflavin. Reduced riboflavin + NADP+ <=> Riboflavin + NADPH + H+ (R05707, EC 1.5.1.41). Catalysed by NAD(P)H-flavin reductase: C2U54_03580.
FMN => Reduced FMN. Reduced FMN + NAD+ <=> FMN + NADH + H+ (R05705, EC 1.5.1.36, 1.5.1.39, 1.5.1.41). Catalysed by flavin reductase (NADH): hpaC (C2U54_07960); NAD(P)H-flavin reductase: C2U54_03580; FMN reductase [NAD(P)H]: C2U54_11965.
Dimethylallyl phosphate + Reduced FMN => Prenylated FMNH2. Dimethylallyl phosphate + Reduced FMN <=> Prenylated FMNH2 + Orthophosphate (R11225, EC 2.5.1.129). Catalysed by flavin prenyltransferase: C2U54_20915, C2U54_23315.
FMN => Reduced FMN. Reduced FMN + NADP+ <=> FMN + NADPH + H+ (R05706, EC 1.5.1.38, 1.5.1.39). Catalysed by FMN reductase: C2U54_12685; FMN reductase [NAD(P)H]: C2U54_11965.
Riboflavin => Reduced riboflavin. Reduced riboflavin + NAD+ <=> Riboflavin + NADH + H+ (R09750, EC 1.5.1.36, 1.5.1.41). Catalysed by flavin reductase (NADH): hpaC; NAD(P)H-flavin reductase: C2U54_03580.
FAD => FADH2. FADH2 + NAD+ <=> FAD + NADH + H+ (R09748, EC 1.5.1.36). Catalysed by flavin reductase (NADH): hpaC.
Dimethylallyl diphosphate => Dimethylallyl phosphate. Dimethylallyl diphosphate + H2O <=> Dimethylallyl phosphate + Orthophosphate (R12896, EC 3.6.1.-). Catalysed by ADP-ribose diphosphatase: C2U54_00895; phosphatase NudJ: C2U54_14045.
Prenol => Dimethylallyl phosphate. Prenol + ATP <=> Dimethylallyl phosphate + ADP (R12897, EC 2.7.1.-). Catalysed by hydroxyethylthiazole kinase: C2U54_20075.
